One subsystem of ecModel_batch (SysBioChalmers/EnzymeConstrained_humanModels), a genome-scale metabolic model of Homo sapiens: 8 reactions and 4 genes.

1. (No1)
   3-sulfinoalanine [cytosol] + AKG [cytosol] + H+ [cytosol] + 8.6266e-07 prot_P17174 [extracellular] → 3-sulfinylpyruvic acid [cytosol] + glutamate [cytosol]
   Genes: GOT1

2. (arm)
   H2O + PAP → pmet_HMR_4084  (cytosol)
   Genes: BPNT2 or BPNT1

3. (No1)
   pmet_HMR_4084 [cytosol] + 1.712e-05 prot_Q9NX62 [extracellular] → AMP [cytosol] + Pi [cytosol]
   Genes: BPNT2

4. (No2)
   pmet_HMR_4084 [cytosol] + 2.5253e-05 prot_O95861 [extracellular] → AMP [cytosol] + Pi [cytosol]
   Genes: BPNT1

5. (arm)
   H2O + PAPS → pmet_HMR_4187  (cytosol)
   Genes: BPNT2 or BPNT1

6. (No1)
   1.712e-05 prot_Q9NX62 [extracellular] + pmet_HMR_4187 [cytosol] → adenylyl sulfate [cytosol] + Pi [cytosol]
   Genes: BPNT2

7. (No2)
   2.5253e-05 prot_O95861 [extracellular] + pmet_HMR_4187 [cytosol] → adenylyl sulfate [cytosol] + Pi [cytosol]
   Genes: BPNT1

8. (No1)
   dimethylglycine [cytosol] + H+ [cytosol] + SAH [cytosol] + 0.0042735 prot_Q9UL12 [extracellular] → SAM [cytosol] + sarcosine [cytosol]
   Genes: SARDH

Subsystem: Sulfur metabolism